One subsystem of AGORA2 Klebsiella pneumoniae subsp pneumoniae KPNIH12, a genome-scale metabolic model of Klebsiella pneumoniae subsp pneumoniae KPNIH12, version 2.01: 18 reactions and 43 genes.
Reactions are grouped by the subsystem they have in other AGORA2 strains.

1. ADP:alpha-D-aldose-1-phosphate adenylyltransferase
   ADP + beta-L-Aldose 1-phosphate <=> ADP-aldose + phosphate  (cytoplasm)
   Genes: WP_002915159.1

2. Amide hydrolase
   Amide + H2O <=> R total + Ammonium  (cytoplasm)
   Genes: KPNIH12_RS13860 or KPNIH12_RS10285 or WP_002883011.1

3. cyclic 2,3-diphosphoglycerate synthase
   2,3-bisphosphonato-D-glycerate(5-) + ATP + H+ <=> ADP + Cyclic 2,3-bisphospho-D-glycerate + phosphate  (cytoplasm)
   Genes: WP_002915113.1 or KPNIH12_RS25380

4. D-Glyceraldehyde 3-phosphate phosphatase
   L-arginine + Glyceraldehyde 3-phosphate <=> H+ + L-N2-(2-Carboxyethyl)arginine + phosphate  (cytoplasm)
   Genes: WP_002918382.1 or KPNIH12_RS26235

5. Carboxylic Acid Dissociation, EC 4.2.1.1
   CO2 + H2O <=> H+ + Bicarbonate  (cytoplasm)
   Genes: WP_002907811.1 or KPNIH12_RS21705 or KPNIH12_RS02435 or KPNIH12_RS08875 or WP_004152196.1 or WP_002888821.1 or WP_004152949.1

6. Peptidylproline Cis-Trans-Isomerase, EC 5.2.1.8
   Peptidylproline-(Omega=0) <=> Peptidylproline-(Omega=180)  (cytoplasm)
   Genes: WP_002891856.1 or WP_002920140.1

7. Aminoacyl-tRNA Aminoacylhydrolase, EC 3.1.1.29
   N-Substituted-Aminoacyl-tRNA + H2O => N-Substituted-Amino-Acid + tRNA  (cytoplasm)
   Genes: KPNIH12_RS06790

8. Peptide-L-Aspartate, 2-Oxoglutarate:Oxygen Oxidoreductase (3-Hydroxylating), EC 1.14.11.16
   Peptide-L-Aspartate + 2-Oxoglutarate + O2 => Peptide-3-Hydroxy-L-Aspartate + CO2 + Succinate  (cytoplasm)
   Genes: WP_004188912.1

9. GTP:5-Hydroxy-L-Lysine O-Phosphotransferase, EC 2.7.1.81
   GTP + erythro-5-hydroxy-L-lysinium(1+) <=> 5-phosphonooxy-L-lysine + GDP  (cytoplasm)
   Genes: WP_002913833.1

10. 2-Oxo-acid carboxy-lyase
   2-Oxocarboxylate + H+ <=> Aldehyde + CO2  (cytoplasm)
   Genes: KPNIH12_RS18270

11. primary_alcohol:NAD+ oxidoreductase
   Primary alcohol + NAD+ <=> Aldehyde + H+ + NADH  (cytoplasm)
   Genes: KPNIH12_RS15090 or WP_004151427.1 or WP_004151164.1 or WP_002904422.1 or KPNIH12_RS20890 or WP_002886990.1 or WP_002901714.1 or KPNIH12_RS02445 or KPNIH12_RS0127845 or WP_004151585.1 or KPNIH12_RS04945 or KPNIH12_RS12115 or WP_002901258.1 or KPNIH12_RS14420

12. alcohol:NAD+ oxidoreductase
   2-Hydroxymethylnaphthalene + NAD+ <=> 2-Naphthaldehyde + H+ + NADH  (cytoplasm)
   Genes: KPNIH12_RS04945 or WP_004151585.1 or KPNIH12_RS0127845 or KPNIH12_RS12115 or KPNIH12_RS02445 or WP_002901714.1 or WP_002886990.1 or KPNIH12_RS14420 or WP_002901258.1 or WP_004151164.1 or WP_004151427.1 or KPNIH12_RS15090 or KPNIH12_RS20890 or WP_002904422.1

13. alcohol:NAD+ oxidoreductase
   1-Hydroxymethylnaphthalene + NAD+ <=> 1-Naphthaldehyde + H+ + NADH  (cytoplasm)
   Genes: WP_002904422.1 or KPNIH12_RS20890 or WP_004151427.1 or KPNIH12_RS15090 or WP_004151164.1 or WP_002901258.1 or KPNIH12_RS14420 or KPNIH12_RS02445 or WP_002901714.1 or WP_002886990.1 or KPNIH12_RS12115 or WP_004151585.1 or KPNIH12_RS04945 or KPNIH12_RS0127845

14. Orthophosphoric-monoester phosphohydrolase (alkaline optimum)
   H2O + Phosphate monoester <=> H+ + alcohol + phosphate  (cytoplasm)
   Genes: WP_002895889.1 or WP_004151530.1

15. NAD+:peptide-diphthamide N-(ADP-D-ribosyl)transferase
   NAD+ + Peptide diphthamide <=> H+ + Nicotinamide + Peptide N-(ADP-D-ribosyl)diphthamide  (cytoplasm)
   Genes: WP_002887787.1 or KPNIH12_RS16130

16. [Acetyl-CoA carboxylase] phosphate phosphohydrolase
   [Acetyl-CoA carboxylase] phosphate + H2O <=> [Acetyl-CoA carboxylase] + H+ + phosphate  (cytoplasm)
   Genes: WP_004152837.1

17. Peroxidase (Multiple Substrates), EC 1.11.1.21, 1.11.1.6, 1.11.1.7
   Hydrogen peroxide + methanol => formaldehyde + 2 H2O  (cytoplasm)
   Genes: KPNIH12_RS09440 or KPNIH12_RS09220 or WP_002898921.1 or KPNIH12_RS09440

18. Secondary_alcohol:NAD+ oxidoreductase
   Secondary alcohol + NAD+ <=> H+ + Ketone + NADH  (cytoplasm)
   Genes: WP_004151427.1 or KPNIH12_RS15090 or WP_004151164.1 or WP_002904422.1 or KPNIH12_RS20890 or KPNIH12_RS02445 or WP_002886990.1 or WP_002901714.1 or KPNIH12_RS0127845 or WP_004151585.1 or KPNIH12_RS12115 or KPNIH12_RS04945 or WP_002901258.1 or KPNIH12_RS14420

Subsystem: Miscellaneous